One subsystem of GCA_002959915.1 (dienerlab/2026_strain_course), a genome-scale metabolic model of an organism or community that the file does not name: 76 reactions and 7 genes.

1. Dodecanoyl-[acyl-carrier protein]:malonyl-CoA C-acyltransferase(decarboxylating, oxoacyl- and enoyl-reducing), EC 1.3.1.9
   H+ + NADH + (2E)-Dodecenoyl-[acp] → NAD + Dodecanoyl-ACP  (cytosol)
   Genes: PPDE01000008_1_87 or PPDE01000008_1_94

2. dodecanoyl-[acyl-carrier-protein]:malonyl-[acyl-carrier-protein] C-acyltransferase (decarboxylating), EC 2.3.1.179, 2.3.1.41
   H+ + Dodecanoyl-ACP + Malonyl-acyl-carrierprotein- → CO2 + 3-oxotetradecanoyl-acp + ACP  (cytosol)
   Genes: PPDE01000008_1_93 or PPDE01000008_1_99

3. (3R)-3-Hydroxytetradecanoyl-[acyl-carrier-protein]:NADP+ oxidoreductase, EC 1.1.1.100
   NADP + HMA ⇌ H+ + NADPH + 3-oxotetradecanoyl-acp  (cytosol)
   Genes: PPDE01000008_1_96

4. Dodecanoyl-[acyl-carrier-protein] hydrolase, EC 3.1.2.21
   H2O + Dodecanoyl-ACP → H+ + ACP + ddca  (cytosol)
   Genes: PPDE01000009_1_26 or PPDE01000011_1_29

5. (3R)-3-Hydroxybutanoyl-[acyl-carrier-protein] hydro-lyase, EC 4.2.1.59
   (R)-3-Hydroxybutanoyl-[acyl-carrier protein] → H2O + But-2-enoyl-[acyl-carrier protein]  (cytosol)

6. Butyryl-[acyl-carrier protein]:malonyl-CoA C-acyltransferase(decarboxylating, oxoacyl- and enoyl-reducing), EC 1.3.1.9
   H+ + NADH + But-2-enoyl-[acyl-carrier protein] → NAD + Butyryl-ACP  (cytosol)
   Genes: PPDE01000008_1_87 or PPDE01000008_1_94

7. butyryl-[acyl-carrier protein]:malonyl-[acyl-carrier-protein] C-acyltransferase (decarboxylating), EC 2.3.1.179, 2.3.1.41
   H+ + Butyryl-ACP + Malonyl-acyl-carrierprotein- → CO2 + 3-Oxohexanoyl-[acp] + ACP  (cytosol)
   Genes: PPDE01000008_1_93 or PPDE01000008_1_99

8. (3R)-3-Hydroxyhexanoyl-[acyl-carrier-protein]:NADP+ oxidoreductase, EC 1.1.1.100
   NADP + D-3-Hydroxyhexanoyl-[acp] ⇌ H+ + NADPH + 3-Oxohexanoyl-[acp]  (cytosol)
   Genes: PPDE01000008_1_96

9. 3-hydroxyacyl-[acyl-carrier-protein] dehydratase (n-C4:0), EC 4.2.1.59
   (R)-3-Hydroxyacyl-[acyl-carrier protein] ⇌ H2O + But-2-enoyl-[acyl-carrier protein]  (cytosol)

10. (3R)-3-Hydroxybutanoyl-[acyl-carrier-protein] hydro-lyase, EC 4.2.1.59
   D-3-Hydroxyhexanoyl-[acp] ⇌ H2O + (2E)-Hexenoyl-[acp]  (cytosol)

11. Hexanoyl-[acyl-carrier protein]:malonyl-CoA C-acyltransferase(decarboxylating, oxoacyl- and enoyl-reducing), EC 1.3.1.9
   H+ + NADH + (2E)-Hexenoyl-[acp] → NAD + Hexanoyl-ACP  (cytosol)
   Genes: PPDE01000008_1_87 or PPDE01000008_1_94

12. hexanoyl-[acyl-carrier protein]:malonyl-[acyl-carrier-protein] C-acyltransferase (decarboxylating), EC 2.3.1.179, 2.3.1.41
   H+ + Hexanoyl-ACP + Malonyl-acyl-carrierprotein- → CO2 + 3-oxooctanoyl-acp + ACP  (cytosol)
   Genes: PPDE01000008_1_93 or PPDE01000008_1_99

13. (3R)-3-Hydroxyoctanoyl-[acyl-carrier-protein]:NADP+ oxidoreductase, EC 1.1.1.100
   NADP + (R)-3-Hydroxyoctanoyl-[acyl-carrier protein] ⇌ H+ + NADPH + 3-oxooctanoyl-acp  (cytosol)
   Genes: PPDE01000008_1_96

14. (3R)-3-Hydroxypalmitoyl-[acyl-carrier-protein] hydro-lyase, EC 4.2.1.59
   R-3-hydroxypalmitoyl-acyl-carrierprotein- ⇌ H2O + (2E)-Hexadecenoyl-[acp]  (cytosol)

15. Hexadecanoyl-[acyl-carrier protein]:malonyl-CoA C-acyltransferase(decarboxylating, oxoacyl- and enoyl-reducing), EC 1.3.1.9
   H+ + NADH + (2E)-Hexadecenoyl-[acp] → NAD + hexadecanoyl-acp  (cytosol)
   Genes: PPDE01000008_1_87 or PPDE01000008_1_94

16. trans hexadecenoyl-[acp] reductase, EC 1.3.1.9
   H+ + NADH + (2E)-Hexadecenoyl-[acp] → NAD + Palmitoyl-ACP  (cytosol)
   Genes: PPDE01000008_1_87 or PPDE01000008_1_94

17. 3-oxoacyl-[acyl-carrier-protein] synthase (n-C18:0), EC 2.3.1.179, 2.3.1.41
   H+ + Malonyl-acyl-carrierprotein- + Palmitoyl-ACP → CO2 + ACP + 3-Oxooctadecanoyl-[acyl-carrier protein]  (cytosol)
   Genes: PPDE01000008_1_99

18. 3-oxoacyl-[acyl-carrier-protein] reductase (n-C18:0), EC 1.1.1.100
   H+ + NADPH + 3-Oxooctadecanoyl-[acyl-carrier protein] ⇌ NADP + R-3-Hydroxyoctadecanoyl-acyl-carrierprotein-  (cytosol)
   Genes: PPDE01000008_1_96

19. 3-hydroxyacyl-[acyl-carrier-protein] dehydratase (n-C18:0), EC 4.2.1.59
   R-3-Hydroxyoctadecanoyl-acyl-carrierprotein- → H2O + trans-octadec-2-enoyl-[acyl-carrier protein]  (cytosol)

20. (3R)-3-Hydroxybutanoyl-[acyl-carrier-protein] hydro-lyase, EC 4.2.1.59
   (R)-3-Hydroxyoctanoyl-[acyl-carrier protein] → H2O + (2E)-Octenoyl-[acp]  (cytosol)

21. Octanoyl-[acyl-carrier protein]:malonyl-CoA C-acyltransferase(decarboxylating, oxoacyl- and enoyl-reducing), EC 1.3.1.9
   H+ + NADH + (2E)-Octenoyl-[acp] → NAD + Octanoyl-ACP  (cytosol)
   Genes: PPDE01000008_1_87 or PPDE01000008_1_94

22. Octanoyl-[acyl-carrier protein]:malonyl-[acyl-carrier-protein] C-acyltransferase (decarboxylating), EC 2.3.1.179, 2.3.1.41
   H+ + Octanoyl-ACP + Malonyl-acyl-carrierprotein- → CO2 + 3-oxodecanoyl-acp + ACP  (cytosol)
   Genes: PPDE01000008_1_93 or PPDE01000008_1_99

23. (3R)-3-Hydroxydecanoyl-[acyl-carrier-protein]:NADP+ oxidoreductase, EC 1.1.1.100
   H+ + NADPH + 3-oxodecanoyl-acp → NADP + (R)-3-Hydroxydecanoyl-[acyl-carrier protein]  (cytosol)
   Genes: PPDE01000008_1_96

24. (3R)-3-Hydroxybutanoyl-[acyl-carrier-protein] hydro-lyase, EC 4.2.1.59
   (R)-3-Hydroxydecanoyl-[acyl-carrier protein] ⇌ H2O + (2E)-Decenoyl-[acp]  (cytosol)

25. Decanoyl-[acyl-carrier protein]:malonyl-CoA C-acyltransferase(decarboxylating, oxoacyl- and enoyl-reducing), EC 1.3.1.9
   H+ + NADH + (2E)-Decenoyl-[acp] → NAD + Decanoyl-ACP  (cytosol)
   Genes: PPDE01000008_1_87 or PPDE01000008_1_94

26. Decanoyl-[acyl-carrier protein]:malonyl-[acyl-carrier-protein] C-acyltransferase (decarboxylating), EC 2.3.1.179, 2.3.1.41
   H+ + Decanoyl-ACP + Malonyl-acyl-carrierprotein- → CO2 + 3-oxododecanoyl-acp + ACP  (cytosol)
   Genes: PPDE01000008_1_93 or PPDE01000008_1_99

27. (3R)-3-Hydroxydodecanoyl-[acyl-carrier-protein]:NADP+ oxidoreductase, EC 1.1.1.100
   NADP + D-3-Hydroxydodecanoyl-[acp] ⇌ H+ + NADPH + 3-oxododecanoyl-acp  (cytosol)
   Genes: PPDE01000008_1_96

28. (3R)-3-Hydroxypalmitoyl-[acyl-carrier-protein] hydro-lyase, EC 4.2.1.59
   HMA ⇌ H2O + (2E)-Tetradecenoyl-[acp]  (cytosol)

29. Tetradecanoyl-[acyl-carrier protein]:malonyl-CoA C-acyltransferase(decarboxylating, oxoacyl- and enoyl-reducing), EC 1.3.1.9
   H+ + NADH + (2E)-Tetradecenoyl-[acp] → NAD + Myristoyl-ACP  (cytosol)
   Genes: PPDE01000008_1_87 or PPDE01000008_1_94

30. Tetradecanoyl-[acyl-carrier protein]:malonyl-[acyl-carrier-protein] C-acyltransferase (decarboxylating), EC 2.3.1.179, 2.3.1.41
   H+ + Myristoyl-ACP + Malonyl-acyl-carrierprotein- → CO2 + 3-oxohexadecanoyl-acp + ACP  (cytosol)
   Genes: PPDE01000008_1_93 or PPDE01000008_1_99

31. (3R)-3-Hydroxypalmitoyl-[acyl-carrier-protein]:NADP+ oxidoreductase, EC 1.1.1.100
   NADP + R-3-hydroxypalmitoyl-acyl-carrierprotein- ⇌ H+ + NADPH + 3-oxohexadecanoyl-acp  (cytosol)
   Genes: PPDE01000008_1_96

32. (3R)-3-Hydroxybutanoyl-[acyl-carrier protein]:NADP+ oxidoreductase, EC 1.1.1.100
   NADP + (R)-3-Hydroxybutanoyl-[acyl-carrier protein] ⇌ H+ + NADPH + Acetoacetyl-ACP  (cytosol)
   Genes: PPDE01000008_1_96

33. Acyl-[acyl-carrier-protein]:malonyl-[acyl-carrier-protein] C-acyltransferase (decarboxylating), EC 2.3.1.179, 2.3.1.41
   H+ + Malonyl-acyl-carrierprotein- + Acetyl-ACP → CO2 + Acetoacetyl-ACP + ACP  (cytosol)
   Genes: PPDE01000008_1_93 or PPDE01000008_1_99

34. 4-methyl-3-oxo-hexanoyl-ACP:NADP+ oxidoreductase, EC 1.1.1.100
   H+ + NADPH + 4-methyl-3-oxo-hexanoyl-ACP ⇌ NADP + 4-methyl-3-hydroxy-hexanoyl-ACP  (cytosol)
   Genes: PPDE01000008_1_96

35. 6-methyl-3-oxo-octanoyl-ACP:NADP+ oxidoreductase, EC 1.1.1.100
   H+ + NADPH + 6-methyl-3-oxo-octanoyl-ACP ⇌ NADP + 6-methyl-3-hydroxy-octanoyl-ACP  (cytosol)
   Genes: PPDE01000008_1_96

36. 8-methyl-3-oxo-decanoyl-ACP:NADP+ oxidoreductase, EC 1.1.1.100
   H+ + NADPH + 8-methyl-3-oxo-decanoyl-ACP ⇌ NADP + 8-methyl-3-hydroxy-decanoyl-ACP  (cytosol)
   Genes: PPDE01000008_1_96

37. 10-methyl-3-oxo-dodecanoyl-ACP:NADP+ oxidoreductase, EC 1.1.1.100
   H+ + NADPH + 10-methyl-3-oxo-dodecanoyl-ACP ⇌ NADP + 10-methyl-3-hydroxy-dodecanoyl-ACP  (cytosol)
   Genes: PPDE01000008_1_96

38. 12-methyl-3-oxo-tetra-decanoyl-ACP:NADP+ oxidoreductase, EC 1.1.1.100
   H+ + NADPH + 12-methyl-3-oxo-tetra-decanoyl-ACP ⇌ NADP + 12-methyl-3-hydroxy-tetra-decanoyl-ACP  (cytosol)
   Genes: PPDE01000008_1_96

39. 14-methyl-3-oxo-hexa-decanoyl-ACP:NADP+ oxidoreductase, EC 1.1.1.100
   H+ + NADPH + 14-methyl-3-oxo-hexa-decanoyl-ACP ⇌ NADP + 14-methyl-3-hydroxy-hexa-decanoyl-ACP  (cytosol)
   Genes: PPDE01000008_1_96

40. 5-methyl-3-oxo-hexanoyl-ACP:NADP+ oxidoreductase, EC 1.1.1.100
   H+ + NADPH + 5-methyl-3-oxo-hexanoyl-ACP ⇌ NADP + 5-methyl-3-hydroxy-hexanoyl-ACP  (cytosol)
   Genes: PPDE01000008_1_96

41. 7-methyl-3-oxo-octanoyl-ACP:NADP+ oxidoreductase, EC 1.1.1.100
   H+ + NADPH + 7-methyl-3-oxo-octanoyl-ACP ⇌ NADP + 7-methyl-3-hydroxy-octanoyl-ACP  (cytosol)
   Genes: PPDE01000008_1_96

42. 9-methyl-3-oxo-decanoyl-ACP:NADP+ oxidoreductase, EC 1.1.1.100
   H+ + NADPH + 9-methyl-3-oxo-decanoyl-ACP ⇌ NADP + 9-methyl-3-hydroxy-decanoyl-ACP  (cytosol)
   Genes: PPDE01000008_1_96

43. 11-methyl-3-oxo-dodecanoyl-ACP:NADP+ oxidoreductase, EC 1.1.1.100
   H+ + NADPH + 11-methyl-3-oxo-dodecanoyl-ACP ⇌ NADP + 11-methyl-3-hydroxy-dodecanoyl-ACP  (cytosol)
   Genes: PPDE01000008_1_96

44. 13-methyl-3-oxo-tetra-decanoyl-ACP:NADP+ oxidoreductase, EC 1.1.1.100
   H+ + NADPH + 13-methyl-3-oxo-tetra-decanoyl-ACP ⇌ NADP + 13-methyl-3-hydroxy-tetra-decanoyl-ACP  (cytosol)
   Genes: PPDE01000008_1_96

45. 15-methyl-3-oxo-hexa-decanoyl-ACP:NADP+ oxidoreductase, EC 1.1.1.100
   H+ + NADPH + 15-methyl-3-oxo-hexa-decanoyl-ACP ⇌ NADP + 15-methyl-3-hydroxy-hexa-decanoyl-ACP  (cytosol)
   Genes: PPDE01000008_1_96

46. 4-methyl-3-oxo-pentanoyl-ACP:NADP+ oxidoreductase, EC 1.1.1.100
   H+ + NADPH + 4-methyl-3-oxo-pentanoyl-ACP ⇌ NADP + 4-methyl-3-hydroxy-pentanoyl-ACP  (cytosol)
   Genes: PPDE01000008_1_96

47. 6-methyl-3-oxo-heptanoyl-ACP:NADP+ oxidoreductase, EC 1.1.1.100
   H+ + NADPH + 6-methyl-3-oxo-heptanoyl-ACP ⇌ NADP + 6-methyl-3-hydroxy-heptanoyl-ACP  (cytosol)
   Genes: PPDE01000008_1_96

48. 8-methyl-3-oxo-nonanoyl-ACP:NADP+ oxidoreductase, EC 1.1.1.100
   H+ + NADPH + 8-methyl-3-oxo-nonanoyl-ACP ⇌ NADP + 8-methyl-3-hydroxy-nonanoyl-ACP  (cytosol)
   Genes: PPDE01000008_1_96

49. 10-methyl-3-oxo-undecanoyl-ACP:NADP+ oxidoreductase, EC 1.1.1.100
   H+ + NADPH + 10-methyl-3-oxo-undecanoyl-ACP ⇌ NADP + 10-methyl-3-hydroxy-undecanoyl-ACP  (cytosol)
   Genes: PPDE01000008_1_96

50. 12-methyl-3-oxo-tridecanoyl-ACP:NADP+ oxidoreductase, EC 1.1.1.100
   H+ + NADPH + 12-methyl-3-oxo-tridecanoyl-ACP ⇌ NADP + 12-methyl-3-hydroxy-tridecanoyl-ACP  (cytosol)
   Genes: PPDE01000008_1_96

51. 14-methyl-3-oxo-pentadecanoyl-ACP:NADP+ oxidoreductase, EC 1.1.1.100
   H+ + NADPH + 14-methyl-3-oxo-pentadecanoyl-ACP ⇌ NADP + 14-methyl-3-hydroxy-pentadecanoyl-ACP  (cytosol)
   Genes: PPDE01000008_1_96

52. 3-Hydroxyoctodecanoyl-ACP:NADP+ oxidoreductase, EC 1.1.1.100
   H+ + NADPH + 3-Oxooctodecanoyl-ACP ⇌ NADP + 3-Hydroxyoctodecanoyl-ACP  (cytosol)
   Genes: PPDE01000008_1_96

53. acyl-[acyl-carrier-protein]:NAD+ oxidoreductase, EC 1.3.1.9
   H+ + NADH + trans-2,3-Dehydroacyl-[acyl-carrier protein] → NAD + Acyl-[acyl-carrier protein]  (cytosol)
   Genes: PPDE01000008_1_87 or PPDE01000008_1_94

54. (3R)-3-Hydroxypalmitoyl-[acyl-carrier protein] hydro-lyase, EC 4.2.1.59
   R-3-hydroxypalmitoyl-acyl-carrierprotein- ⇌ H2O + 2-Hexadecenoyl-[acyl-carrier protein]  (cytosol)

55. rxn07579, EC 1.3.1.9
   H+ + NADH + (2E)-Octadecenoyl-[acp] → NAD + Stearoyl-[acyl-carrier protein]  (cytosol)
   Genes: PPDE01000008_1_87 or PPDE01000008_1_94

56. 3-oxoacyl-[acyl-carrier-protein] synthase (n-C12:1), EC 2.3.1.179, 2.3.1.41
   H+ + Malonyl-acyl-carrierprotein- + cis-dec-3-enoyl-[acyl-carrier protein] → CO2 + ACP + 3-oxo-cis-dodec-5-enoyl-[acyl-carrier protein]  (cytosol)
   Genes: PPDE01000008_1_99

57. 3-oxoacyl-[acyl-carrier-protein] reductase (n-C12:1), EC 1.1.1.100
   H+ + NADPH + 3-oxo-cis-dodec-5-enoyl-[acyl-carrier protein] ⇌ NADP + (R)-3-hydroxy-cis-dodec-5-enoyl-[acyl-carrier protein]  (cytosol)
   Genes: PPDE01000008_1_96

58. 3-hydroxyacyl-[acyl-carrier-protein] dehydratase (n-C12:1), EC 4.2.1.59
   (R)-3-hydroxy-cis-dodec-5-enoyl-[acyl-carrier protein] → H2O + trans-3-cis-5-dodecenoyl-[acyl-carrier protein]  (cytosol)

59. enoyl-[acyl-carrier-protein] reductase (NADH) (n-C12:1), EC 1.3.1.9
   H+ + NADH + trans-3-cis-5-dodecenoyl-[acyl-carrier protein] ⇌ NAD + cis-dodec-5-enoyl-[acyl-carrier protein]  (cytosol)
   Genes: PPDE01000008_1_87 or PPDE01000008_1_94

60. 3-oxoacyl-[acyl-carrier-protein] synthase (n-C14:1), EC 2.3.1.179, 2.3.1.41
   H+ + Malonyl-acyl-carrierprotein- + cis-dodec-5-enoyl-[acyl-carrier protein] → CO2 + ACP + 3-oxo-cis-myristol-7-eoyl-[acyl-carrier protein]  (cytosol)
   Genes: PPDE01000008_1_99

61. 3-oxoacyl-[acyl-carrier-protein] reductase (n-C14:1), EC 1.1.1.100
   H+ + NADPH + 3-oxo-cis-myristol-7-eoyl-[acyl-carrier protein] ⇌ NADP + (R)-3-hydroxy-cis-myristol-7-eoyl-[acyl-carrier protein]  (cytosol)
   Genes: PPDE01000008_1_96

62. 3-hydroxyacyl-[acyl-carrier-protein] dehydratase (n-C14:1), EC 4.2.1.59
   (R)-3-hydroxy-cis-myristol-7-eoyl-[acyl-carrier protein] → H2O + trans-3-cis-7-myristoleoyl-[acyl-carrier protein]  (cytosol)

63. enoyl-[acyl-carrier-protein] reductase (NADH) (n-C14:1), EC 1.3.1.9
   H+ + NADH + trans-3-cis-7-myristoleoyl-[acyl-carrier protein] ⇌ NAD + Tetradecenoyl-ACP  (cytosol)
   Genes: PPDE01000008_1_87 or PPDE01000008_1_94

64. 3-oxoacyl-[acyl-carrier-protein] synthase (n-C16:1), EC 2.3.1.179, 2.3.1.41
   H+ + Malonyl-acyl-carrierprotein- + Tetradecenoyl-ACP → CO2 + ACP + 3-oxo-cis-palm-9-eoyl-[acyl-carrier protein]  (cytosol)
   Genes: PPDE01000008_1_99

65. 3-oxoacyl-[acyl-carrier-protein] reductase (n-C16:1), EC 1.1.1.100
   H+ + NADPH + 3-oxo-cis-palm-9-eoyl-[acyl-carrier protein] ⇌ NADP + (R)-3-hydroxy-cis-palm-9-eoyl-[acyl-carrier protein]  (cytosol)
   Genes: PPDE01000008_1_96

66. 3-hydroxyacyl-[acyl-carrier-protein] dehydratase (n-C16:1), EC 4.2.1.59
   (R)-3-hydroxy-cis-palm-9-eoyl-[acyl-carrier protein] → H2O + trans-3-cis-9-palmitoleoyl-[acyl-carrier protein]  (cytosol)

67. enoyl-[acyl-carrier-protein] reductase (NADH) (n-C16:1), EC 1.3.1.9
   H+ + NADH + trans-3-cis-9-palmitoleoyl-[acyl-carrier protein] ⇌ NAD + Hexadecenoyl-ACP  (cytosol)
   Genes: PPDE01000008_1_87 or PPDE01000008_1_94

68. 3-oxoacyl-[acyl-carrier-protein] synthase (n-C18:1), EC 2.3.1.179, 2.3.1.41
   H+ + Malonyl-acyl-carrierprotein- + Hexadecenoyl-ACP → CO2 + ACP + 3-oxo-cis-vacc-11-enoyl-[acyl-carrier protein]  (cytosol)
   Genes: PPDE01000008_1_99

69. 3-oxoacyl-[acyl-carrier-protein] reductase (n-C18:1), EC 1.1.1.100
   H+ + NADPH + 3-oxo-cis-vacc-11-enoyl-[acyl-carrier protein] ⇌ NADP + (R)-3-hydroxy-cis-vacc-11-enoyl-[acyl-carrier protein]  (cytosol)
   Genes: PPDE01000008_1_96

70. 3-hydroxyacyl-[acyl-carrier-protein] dehydratase (n-C18:1), EC 4.2.1.59
   (R)-3-hydroxy-cis-vacc-11-enoyl-[acyl-carrier protein] → H2O + trans-3-cis-11-vacceoyl-[acyl-carrier protein]  (cytosol)

71. enoyl-[acyl-carrier-protein] reductase (NADH) (n-C18:1), EC 1.3.1.9
   H+ + NADH + trans-3-cis-11-vacceoyl-[acyl-carrier protein] ⇌ NAD + Octadecenoyl-ACP  (cytosol)
   Genes: PPDE01000008_1_87 or PPDE01000008_1_94

72. b-ketoacyl synthetase (Iso-C14:0), EC 2.3.1.179, 2.3.1.41
   12 H+ + 8 NADPH + 4 Malonyl-acyl-carrierprotein- + Iso-C6:0 ACP → 4 H2O + 4 CO2 + 8 NADP + 4 ACP + Iso-C14:0 ACP  (cytosol)
   Genes: PPDE01000008_1_99

73. b-ketoacyl synthetase (Iso-C15:0), EC 2.3.1.179, 2.3.1.41
   12 H+ + 8 NADPH + 4 Malonyl-acyl-carrierprotein- + Iso-C7:0 ACP → 4 H2O + 4 CO2 + 8 NADP + 4 ACP + iso-C15:0 ACP  (cytosol)
   Genes: PPDE01000008_1_99

74. b-ketoacyl synthetase (C15:0), EC 2.3.1.179, 2.3.1.41
   15 H+ + 10 NADPH + 5 Malonyl-acyl-carrierprotein- + Fatty Acid (n-C5:0 ACP) → 5 H2O + 5 CO2 + 10 NADP + 5 ACP + pentadecanoyl-ACP (n-C15:0ACP)  (cytosol)
   Genes: PPDE01000008_1_99

75. b-ketoacyl synthetase (Iso-C16:0), EC 2.3.1.179, 2.3.1.41
   15 H+ + 10 NADPH + 5 Malonyl-acyl-carrierprotein- + Iso-C6:0 ACP → 5 H2O + 5 CO2 + 10 NADP + 5 ACP + Iso-C16:0 ACP  (cytosol)
   Genes: PPDE01000008_1_99

76. b-ketoacyl synthetase (C17:0), EC 2.3.1.179, 2.3.1.41
   18 H+ + 12 NADPH + 6 Malonyl-acyl-carrierprotein- + Fatty Acid (n-C5:0 ACP) → 6 H2O + 6 CO2 + 12 NADP + 6 ACP + heptadecanoyl-ACP (n-C17:0ACP)  (cytosol)
   Genes: PPDE01000008_1_99

Genes: PPDE01000008_1_87, PPDE01000008_1_94, PPDE01000008_1_96, PPDE01000008_1_93, PPDE01000008_1_99, PPDE01000009_1_26, PPDE01000011_1_29

Subsystem: palmitoleate biosynthesis I (from (5Z)-dodec-5-enoate)